One subsystem of E. coli MG1655 (complicatedZ/CGP), a genome-scale metabolic model of an organism or community that the file does not name: 4 reactions and 4 genes.
The model file names no subsystems; reactions are grouped by the subsystem or pathway that their identifiers have in BiGG, VMH, KEGG or MetaCyc, so a group may be only a fragment of its pathway.

1. dTDP-4-amino-4,6-dideoxy-D-glucose acetyltransferase, EC 2.3.1.-, 2.3.1.210
   Acetyl-CoA + dTDP-4-amino-4,6-dideoxy-D-galactose => CoA + H+ + dTDP-4-acetamido-4,6-dideoxy-D-galactose  (cytosol)
   Genes: JFOAJCFA_03982

2. dTDP-N-4-acetamido-4,6-dideoxy-D-galactose transferase, EC 2.4.1.-, 2.4.1.325
   dTDP-4-acetamido-4,6-dideoxy-D-galactose + Undecaprenyl-diphospho-N-acetylglucosamine-N-acetylmannosaminuronate <=> dTDP + Undecaprenyl-diphospho N-acetylglucosamine-N-acetylmannosaminuronate-N-acetamido-4,6-dideoxy-D-galactose  (cytosol)
   Genes: JFOAJCFA_03985

3. UDP-N-acetyl-D-glucosamine:undecaprenyl-phosphate N-acetyl-D-glucosamine phosphotransferase, EC 2.7.8.33
   UDP-N-acetylglucosamine + Undecaprenylphosphate <=> UMP + Undecaprenyl diphospho N-acetyl-glucosamine  (cytosol)
   Genes: JFOAJCFA_03976

4. dTDP-4-amino-4,6-dideoxy-D-galactose:2-oxoglutarate aminotransferase, EC 2.6.1.-, 2.6.1.33, 2.6.1.59
   2-Oxoglutarate + dTDP-4-amino-4,6-dideoxy-D-galactose <=> L-Glutamate + dTDP-4-oxo-6-deoxy-D-glucose  (cytosol)
   Genes: JFOAJCFA_03983

Subsystem: enterobacterial common antigen biosynthesis